Lactobacillus plantarum strain LP3 (Tjmoutinho/Lactobacillus): beta-Alanine metabolism
Organism: Lactiplantibacillus plantarum
3 reactions and 3 genes.
The model file names no subsystems; reactions are grouped by the subsystem or pathway that their identifiers have in BiGG, VMH, KEGG or MetaCyc, so a group may be only a fragment of its pathway.

1. N-Acetyl-beta-alanine amidohydrolase, EC 3.5.1.21
   H2O + N-Acetyl-beta-alanine <-> Acetate + beta-Alanine  (cytosol)
   Genes: 1590_._548_._peg_._517

2. beta-alanyl-CoA ammonia-lyase (acryloyl-CoA-forming), EC 4.3.1.6
   beta-Alanyl-CoA <-> NH3 + Acrylyl-CoA  (cytosol)
   Genes: 1590_._548_._peg_._651

3. L-aspartate 1-carboxy-lyase (beta-alanine-forming), EC 4.1.1.11, 4.1.1.15
   L-Aspartate + H+ -> CO2 + beta-Alanine  (cytosol)
   Genes: 1590_._548_._peg_._2954